Organism: Proteus mirabilis ATCC 29906
Category: Metabolite Pathway / Metabolic
Propagated by homology from SMP0000906

Summary
The synthesis of amino sugars and nucleotide sugars starts with the phosphorylation of N-Acetylmuramic acid (MurNac) through its transport from the periplasmic space to the cytoplasm. Once in the cytoplasm, MurNac and water undergo a reversible reaction through a N-acetylmuramic acid 6-phosphate etherase, producing a D-lactic acid and N-Acetyl-D-Glucosamine 6-phosphate. This latter compound can also be introduced into the cytoplasm through a phosphorylating PTS permase in the inner membrane that allows for the transport of N-Acetyl-D-glucosamine from the periplasmic space. N-Acetyl-D-Glucosamine 6-phosphate can also be obtained from chitin dependent reactions. Chitin is hydrated through a bifunctional chitinase to produce chitobiose. This in turn gets hydrated by a beta-hexosaminidase to produce N-acetyl-D-glucosamine. The latter undergoes an atp dependent phosphorylation leading to the production of N-Acetyl-D-Glucosamine 6-phosphate. N-Acetyl-D-Glucosamine 6-phosphate is then be deacetylated in order to produce Glucosamine 6-phosphate through a N-acetylglucosamine-6-phosphate deacetylase. This compound can either be isomerized or deaminated into Beta-D-fructofuranose 6-phosphate through a glucosamine-fructose-6-phosphate aminotransferase and a glucosamine-6-phosphate deaminase respectively. Glucosamine 6-phosphate undergoes a reversible reaction to glucosamine 1 phosphate through a phosphoglucosamine mutase. This compound is then acetylated through a bifunctional protein glmU to produce a N-Acetyl glucosamine 1-phosphate. N-Acetyl glucosamine 1-phosphate enters the nucleotide sugar synthesis by reacting with UTP and hydrogen ion through a bifunctional protein glmU releasing pyrophosphate and a Uridine diphosphate-N-acetylglucosamine.This compound can either be isomerized into a UDP-N-acetyl-D-mannosamine or undergo a reaction with phosphoenolpyruvic acid through UDP-N-acetylglucosamine 1-carboxyvinyltransferase releasing a phosphate and a UDP-N-Acetyl-alpha-D-glucosamine-enolpyruvate. UDP-N-acetyl-D-mannosamine undergoes a NAD dependent dehydrogenation through a UDP-N-acetyl-D-mannosamine dehydrogenase, releasing NADH, a hydrogen ion and a UDP-N-Acetyl-alpha-D-mannosaminuronate, This compound is then used in the production of enterobacterial common antigens. UDP-N-Acetyl-alpha-D-glucosamine-enolpyruvate is reduced through a NADPH dependent UDP-N-acetylenolpyruvoylglucosamine reductase, releasing a NADP and a UDP-N-acetyl-alpha-D-muramate. This compound is involved in the D-glutamine and D-glutamate metabolism.

Pathway: Amino Sugar and Nucleotide Sugar Metabolism II (SMP0430046)